AGORA2 Salmonella enterica subsp enterica serovar Typhi str CT18: Tyrosine metabolism
Organism: Salmonella enterica subsp enterica serovar Typhi str CT18
17 reactions and 30 genes.

- 3,4-Dihydroxymandelaldehyde + H+ + NADH <-> 3,4-Dihydroxyphenylethyleneglycol + NAD+ in the cytosol. 3, 4-Dihydroxyphenylethyleneglycol:NAD+ Oxidoreductase (EC 1.1.1.1), encoded by NP_455923.1 or NP_455943.1 or STY1493 or STY1302 or NP_458005.1 or NP_455751.1 or NP_457557.1. Rhea 31150; KEGG R04880; MetaNetX MNXR94833.
- 3-Hydroxyphenylacetate + H+ + NADH + O2 -> (3,4-dihydroxyphenyl)acetate + H2O + NAD+ in the cytosol. 3-Hydroxyphenylacetate,NADH:oxygen oxidoreductase (3-hydroxylating) (EC 1.14.13.3), encoded by STY1131 or NP_455596.1. MetaNetX MNXR15304.
- (3,4-dihydroxyphenyl)acetate + O2 -> 5-Carboxymethyl-2-hydroxymuconate semialdehyde + H+ in the cytosol. 3,4-dihydroxyphenylacetate 2,3-dioxygenase (EC 1.13.11.15), encoded by (STY1137 or NP_455599.1) or (STY1137 or NP_455599.1). MetaNetX MNXR56777.
- 4-hydroxyphenylacetate + H+ + NADH + O2 -> (3,4-dihydroxyphenyl)acetate + H2O + NAD+ in the cytosol. 4-hydroxyphenylacetate,nadh[c]:oxygen oxidoreductase (3-hydroxylating) (EC 1.14.13.3), encoded by NP_455596.1 or STY1131. MetaNetX MNXR72011.
- 5-Carboxymethyl-2-hydroxymuconate <-> 5-Carboxy-2-oxohept-3-enedioate in the cytosol. 5 carboxymethyl 2 hydroxymuconate delta isomerase (EC 5.3.3.10), encoded by STY1138 or NP_455600.1. MetaNetX MNXR81415.
- 5-Carboxy-2-oxohept-3-enedioate + H+ -> 2-Hydroxyhepta-2-4-dienedioate + CO2 in the cytosol. 5 carboxy 2 oxohept 3 enedioate decarboxylation (EC 4.1.1.68), encoded by STY1134. MetaNetX MNXR85217.
- 2-Hydroxyhepta-2-4-dienedioate <-> 2-Oxohept-3-ene-1,7-dioate in the cytosol. 2-hydroxyhepta-2,4-diene-1,7-dioate isomerase (EC 4.1.1.68), encoded by STY1134. MetaNetX MNXR85184.
- 2-Oxohept-3-ene-1,7-dioate + H2O -> 2,4-Dihydroxyhept-2-enedioate in the cytosol. 2-oxo-hept-3-ene-1,7-dioate hydratase (EC 4.2.1.-), encoded by STY1139 or NP_455601.1. MetaNetX MNXR83522.
- 2,4-Dihydroxyhept-2-enedioate -> Pyruvate + Succinic semialdehyde in the cytosol. 2,4-dihydroxyhept-2-ene-1,7-dioic acid aldolase (EC 4.1.2.52), encoded by NP_456832.1 or STY1140. MetaNetX MNXR59271.
- 2,5-dihydroxybenzoate + O2 <-> H+ + Maleylpyruvate in the cytosol. Gentisate:oxygen 1,2-oxidoreductase (decyclizing), encoded by NP_456737.1 or STY2408.
- L-Arogenate + NAD+ <-> CO2 + NADH + L-tyrosine in the cytosol. Arogenate dehydrogenase (NAD+) (EC 1.3.1.43), encoded by 220341.7.2905_10_23.peg. MetaNetX MNXR7251.
- S-Adenosyl-L-methionine + NADPH + L-tyrosine <-> 5-Deoxyadenosine + H+ + Iminoglycine + L-methionine + NADP+ + p-Cresol in the cytosol. 2-iminoacetate synthase, encoded by 220341.7.3798.peg.
- 2-Oxoglutarate + L-tyrosine <-> 3-(4-hydroxyphenyl)pyruvate + L-glutamate in the cytosol. Tyrosine Transaminase (EC 2.6.1.1, 2.6.1.5, 2.6.1.57, 2.6.1.9), encoded by 220341.7.1008_16_21.peg or 220341.7.1008_16_21.peg or 220341.7.2302_20.peg or 220341.7.2978_21.peg or 220341.7.2979_21.peg or 220341.7.4545_16.peg. KEGG R00734; MetaNetX MNXR105000.
- NAD+ + Prephenate -> 3-(4-hydroxyphenyl)pyruvate + CO2 + NADH in the cytosol. prephenate dehydrogenase (EC 1.3.1.12), encoded by 220341.7.2905_10_23.peg. MetaNetX MNXR4402.
- NADP+ + Prephenate -> 3-(4-hydroxyphenyl)pyruvate + CO2 + NADPH in the cytosol. PrephenateNADP+ oxidoreductase(decarboxylating) (EC 1.3.1.13), encoded by STY2856. MetaNetX MNXR4403.
- ATP + H+ + Protein tyrosine <-> Protein Tyrosine Phosphate + ADP in the cytosol. ATP:[protein]-L-tyrosine O-phosphotransferase (receptor-type), encoded by NP_455592.1.
- S-Adenosyl-L-methionine + Tyramine -> N-methyltyraminium + S-Adenosyl-L-homocysteine + H+ in the cytosol. Catechol O-Methyltransferase (EC 2.1.1.6), encoded by STY2236. MetaNetX MNXR7608.

Genes: 220341.7.3798.peg, NP_455923.1, NP_455943.1, STY1493, STY1302, NP_458005.1, NP_455751.1, NP_457557.1, STY1131, NP_455596.1, STY1134, STY1138, NP_455600.1, NP_456832.1, STY1140, STY1137, NP_455599.1, NP_456737.1, STY2408, 220341.7.2905_10_23.peg, STY1139, NP_455601.1, STY2856, NP_455592.1, STY2236, 220341.7.1008_16_21.peg, 220341.7.2302_20.peg, 220341.7.2978_21.peg, 220341.7.2979_21.peg, 220341.7.4545_16.peg